AGORA2 Escherichia coli DEC5E: Butanoate metabolism
Organism: Escherichia coli DEC5E
8 reactions and 7 genes.

1. (S)-3-Hydroxybutanoyl-coa[c] 3-epimerase, EC 5.1.2.3
   (S)-3-hydroxybutanoyl-CoA(4-) <=> (R)-3-hydroxybutanoyl-CoA(4-)  (cytosol)
   Genes: (BC00_RS13315 or BC00_RS05130) or (BC00_RS05130 or BC00_RS13315)

2. Acetyl-CoA:acetoacetyl-CoA transferase, reversible, EC 2.8.3.8
   Acetoacetyl-CoA + Acetate <=> Acetoacetate + Acetyl-CoA  (cytosol)
   Genes: BC00_RS17415 and BC00_RS17415

3. Acetyl-CoA:butyrate-CoA transferase, reversible, EC 2.8.3.8
   Acetate + Butanoyl-CoA <=> Acetyl-CoA + Butyrate  (cytosol)
   Genes: BC00_RS17415 and BC00_RS17415

4. glutaryl-CoA dehydrogenase, EC 1.3.8.6
   FAD + glutaryl-CoA(5-) + H+ => crotonoyl-CoA(4-) + CO2 + FADH2  (cytosol)

5. acyl-CoA dehydrogenase (butanoyl-CoA), EC 1.3.8.1
   crotonoyl-CoA(4-) + H+ + NADH <=> Butanoyl-CoA + NAD+  (cytosol)
   Genes: BC00_RS25450

6. malate decarboxylating oxidoreductase (decarboxylating), EC 1.1.1.83
   D-Malate + NAD+ => CO2 + NADH + Pyruvate  (cytosol)
   Genes: BC00_RS16895 and BC00_RS16895

7. succinate-semialdehyde dehydrogenase (NAD), reversible, EC 1.2.1.16, 1.2.1.24
   H2O + NAD+ + Succinic semialdehyde <=> 2 H+ + NADH + Succinate  (cytosol)
   Genes: BC00_RS18085

8. succinate-semialdehyde dehydrogenase (NADP), reversible, EC 1.2.1.16
   H2O + NADP+ + Succinic semialdehyde <=> 2 H+ + NADPH + Succinate  (cytosol)
   Genes: BC00_RS11570

Genes: BC00_RS13315, BC00_RS05130, BC00_RS17415, BC00_RS25450, BC00_RS16895, BC00_RS18085, BC00_RS11570